AGORA2 Clostridium butyricum 5521: Flavonoid, isoflavonoid, and polyphenol metabolism
Organism: Clostridium butyricum 5521
21 reactions and 17 genes.

1. S-Adenosyl-L-methionine:zymosterol C-methyltransferase
   S-Adenosyl-L-methionine + zymosterol <=> S-Adenosyl-L-homocysteine + Fecosterol + H+  (cytosol)
   Genes: WP_003409506.1 or CBY_RS11595

2. S-Adenosyl-L-methionine: Cycloartenol Methyltransferase
   S-Adenosyl-L-methionine + Cycloartenol <=> 24-Methylenecycloartanol + S-Adenosyl-L-homocysteine + H+  (cytosol)
   Genes: CBY_RS11595 or WP_003409506.1

3. S-adenosyl-L-methionine:16-methoxy-2,3-dihydro-3-hydroxytabersonine N-methyltransferase
   16-Methoxy-2,3-dihydro-3-hydroxytabersonine + S-Adenosyl-L-methionine <=> S-Adenosyl-L-homocysteine + Deacetoxyvindoline + H+  (cytosol)
   Genes: CBY_RS10230 or WP_003409000.1

4. S-Adenosyl-L-methionine:5,7,4-trihydroxyflavone 4-O-methyltransferase
   S-Adenosyl-L-methionine + Apigenin <=> Acacetin + S-Adenosyl-L-homocysteine + H+  (cytosol)
   Genes: CBY_RS04925

5. Deoxylimonate A-ring-lactonohydrolase
   Deoxylimonate + H2O <=> Deoxylimononic acid D-ring-lactone + H+  (cytosol)
   Genes: WP_003406216.1 or WP_003410617.1

6. Gamma-Coniceine reductase
   gamma-Coniceine + NADPH <=> Coniine + NADP+  (cytosol)
   Genes: FF104_RS05800

7. hydroxycinnamoyl-CoA:anthocyanidin 3,5-diglucoside 5-O-glucoside-6-O-hydroxycinnamoyltransferase
   Caffeoyl-CoA + Pelargonidin 3,5-di-beta-D-glucoside <=> CoA + H+ + Pelargonidin 3-glucoside 5-caffeoylglucoside  (cytosol)
   Genes: CBY_RS18295

8. hydroxycinnamoyl-CoA:anthocyanidin 3,5-diglucoside 5-O-glucoside-6-O-hydroxycinnamoyltransferase
   Caffeoyl-CoA + Delphinidin 3,5-diglucoside <=> CoA + Delphinidin 3-glucoside 5-caffoyl-glucoside + H+  (cytosol)
   Genes: CBY_RS18295

9. hydroxycinnamoyl-CoA:anthocyanidin 3,5-diglucoside 5-O-glucoside-6-O-hydroxycinnamoyltransferase
   4-coumaroyl-CoA(4-) + Pelargonidin 3,5-di-beta-D-glucoside <=> Pelargonidin 3-O-beta-D-glucoside 5-O-(6-coumaroyl-beta-D-glucoside) + CoA  (cytosol)
   Genes: CBY_RS18295

10. hydroxycinnamoyl-CoA:anthocyanidin 3,5-diglucoside 5-O-glucoside-6-O-hydroxycinnamoyltransferase
   4-coumaroyl-CoA(4-) + Delphinidin 3,5-diglucoside <=> Delphinidin 3-O-beta-D-glucoside 5-O-(6-coumaroyl-beta-D-glucoside) + CoA  (cytosol)
   Genes: CBY_RS18295

11. hydroxycinnamoyl-CoA:anthocyanidin 3,5-diglucoside 5-O-glucoside-6-O-hydroxycinnamoyltransferase
   Caffeoyl-CoA + Cyanin <=> Cyanidin 3-glucoside 5-caffeoylglucoside + CoA + H+  (cytosol)
   Genes: CBY_RS18295

12. hydroxycinnamoyl-CoA:anthocyanidin 3,5-diglucoside 5-O-glucoside-6-O-hydroxycinnamoyltransferase
   4-coumaroyl-CoA(4-) + Cyanin <=> Cyanidin 3-O-beta-D-glucoside 5-O-(6-coumaroyl-beta-D-glucoside) + CoA  (cytosol)
   Genes: CBY_RS18295

13. 4-Methylumbelliferyl-acetate acylhydrolase
   4-Methylumbelliferyl acetate + H2O <=> Acetate + H+ + Hymecromone  (cytosol)
   Genes: WP_003412016.1

14. (R)-mandelate:NAD+ 2-oxidoreductase
   NAD+ + (R)-Mandelate <=> Benzoylformate + H+ + NADH  (cytosol)
   Genes: WP_003406245.1 or CBY_RS00210

15. UDPglucose:cis-p-coumarate beta-D-glucosyltransferase
   cis-p-Coumarate + UDPglucose <=> 4-O-beta-D-Glucosyl-cis-p-coumarate + H+ + UDP  (cytosol)
   Genes: WP_003410385.1 or CBY_RS13555

16. (R)-(+)-Citronellal:NAD+ Oxidoreductase
   H2O + NAD+ + (R)-(+)-Citronellal <=> Citronellate + 2 H+ + NADH  (cytosol)
   Genes: CBY_RS00210 or WP_003406245.1

17. (S)-(-)-Citronellal:NAD+ Oxidoreductase
   H2O + NAD+ + (S)-3,7-Dimethyloct-6-enal <=> Citronellate + 2 H+ + NADH  (cytosol)
   Genes: CBY_RS00210 or WP_003406245.1

18. thiomorpholine-3-carboxylate:NADP+ 5,6-oxidoreductase
   NADP+ + Thiomorpholine 3-carboxylate <=> 3,4-Dehydrothiomorpholine-3-carboxylate + H+ + NADPH  (cytosol)
   Genes: WP_003407594.1

19. thiomorpholine-3-carboxylate:NAD+ 5,6-oxidoreductase
   NAD+ + Thiomorpholine 3-carboxylate <=> 3,4-Dehydrothiomorpholine-3-carboxylate + H+ + NADH  (cytosol)
   Genes: WP_003407594.1

20. violaxanthin-neoxanthin isomerase (epoxide-opening)
   Violaxanthin <=> Neoxanthin  (cytosol)
   Genes: WP_035789705.1 or WP_003408692.1

21. violaxanthin-neoxanthin isomerase (epoxide-opening)
   9-cis-Neoxanthin <=> 9-cis-Violaxanthin  (cytosol)
   Genes: WP_003408692.1 or WP_035789705.1

Genes: WP_003409506.1, CBY_RS11595, WP_003406216.1, WP_003410617.1, FF104_RS05800, CBY_RS18295, WP_003412016.1, CBY_RS10230, WP_003409000.1, WP_003406245.1, CBY_RS00210, WP_003410385.1, CBY_RS13555, CBY_RS04925, WP_003407594.1, WP_035789705.1, WP_003408692.1